# Phosphatidylethanolamine Biosynthesis PE(22:0/20:5(5Z,8Z,11Z,14Z,17Z)) (PW152413)

Organism: Bos taurus
Category: Metabolic
Propagated by homology from PW016526

## Reactions among these elements
1. Ethanolamine + Adenosine triphosphate => O-Phosphoethanolamine + Adenosine diphosphate + Hydrogen Ion; enzyme: Choline/ethanolamine kinase
2. Cytidine triphosphate + O-Phosphoethanolamine => Pyrophosphate + CDP-ethanolamine; enzyme: Ethanolamine-phosphate cytidylyltransferase (PCYT2)
3. CDP-ethanolamine + DG(22:0/20:5(5Z,8Z,11Z,14Z,17Z)/0:0) => Cytidine monophosphate + PE(22:0/20:5(5Z,8Z,11Z,14Z,17Z)); enzyme: Choline/ethanolaminephosphotransferase
4. PC(22:0/20:5(5Z,8Z,11Z,14Z,17Z)) + L-Serine => Choline + PS(22:0/20:5(5Z,8Z,11Z,14Z,17Z)); enzyme: Phosphatidylserine synthase
5. PS(22:0/20:5(5Z,8Z,11Z,14Z,17Z)) => PE(22:0/20:5(5Z,8Z,11Z,14Z,17Z)) + Carbon dioxide; enzyme: Phosphatidylserine decarboxylase

## Proteins
Ethanolamine-phosphate cytidylyltransferase (PCYT2, Q5EA75)

## Metabolites
Adenosine diphosphate; Adenosine triphosphate; Carbon dioxide; CDP-ethanolamine; Choline; Cytidine monophosphate; Cytidine triphosphate; DG(22:0/20:5(5Z,8Z,11Z,14Z,17Z)/0:0); Ethanolamine; Hydrogen Ion; L-Serine; O-Phosphoethanolamine; PC(22:0/20:5(5Z,8Z,11Z,14Z,17Z)); PE(22:0/20:5(5Z,8Z,11Z,14Z,17Z)); Phosphatidylcholine; PS(22:0/20:5(5Z,8Z,11Z,14Z,17Z)); Pyrophosphate

## Description
Phosphatidylethanolamines (PE) are a class of phospholipids that incorporate a phosphoric acid headgroup into a diacylglycerol backbone. They are the second most abundant phospholipid in eukaryotic cell membranes, and contrary to phosphatidylcholine, it is concentrated with phosphatidylserine in the cell membrane's inner leaflet. In Homo sapiens, there exist two phosphatidylethanolamine biosynthesis pathways. In the visualization, all enzymes that are dark green in colour are membrane-localized. The first pathway synthesizes phosphatidylethanolamine from ethanolamine via the Kennedy pathway. First, the cytosol-localized enzyme choline/ethanolamine kinase catalyzes the conversion of choline into phosphocholine. Second, choline-phosphate cytidylyltransferase, localized to the endoplasmic reticulum membrane, catalyzes the conversion of phosphocholine to CDP-choline. Last, choline/ethanolaminephosphotransferase catalyzes phosphatidylcholine biosynthesis from CDP-choline. It requires either magnesium or manganese ions as cofactors. Phosphatidylethanolamine is also synthesized from phosphatidylserine at the mitochondrial inner membrane by phosphatidylserine decarboxylase. Phosphatidylserine, itself, is synthesized using a base-exchange reaction with phosphatidylcholine. This reaction is catalyzed by phosphatidylserine synthase which is located in the endoplasmic reticulum membrane.